Organism: Saccharomyces cerevisiae S288C
Source: YMDB

Reactions of these enzymes among the pathway's metabolites
1. PA(15:0/15:1(11Z)) + Hydrogen Ion + Cytidine triphosphate => Pyrophosphate + CDP-DG(15:0/15:1(11Z)); enzyme: Phosphatidate cytidylyltransferase (CDS1), Phosphatidate cytidylyltransferase, mitochondrial (TAM41)
2. CDP-DG(15:0/15:1(11Z)) + Glycerol 3-phosphate => PGP(15:0/15:1(11Z)) + Hydrogen Ion + Cytidine monophosphate; enzyme: CDP-diacylglycerol--glycerol-3-phosphate 3-phosphatidyltransferase (PGS1)
3. PGP(15:0/15:1(11Z)) + Water => Phosphate + PG(15:0/15:1(11Z)); enzyme: Phosphatidylglycerophosphatase GEP4, mitochondrial (GEP4)
4. PG(15:0/15:1(11Z)) + CDP-DG(18:0/24:0) => Cytidine monophosphate + Hydrogen Ion + CL(15:0/15:1(11Z)/18:0/24:0); enzyme: Cardiolipin synthase (CRD1)
5. CL(15:0/15:1(11Z)/18:0/24:0) => 1-MLCL(0:0/16:0/16:0/16:0); enzyme: Cld1p (N1P9W4)
6. 2-MLCL(16:0/16:0/16:0/0:0) => CL(15:0/15:1(11Z)/18:0/24:0); enzyme: Taz1p (N1NWI7)

Proteins
Probable 1-acyl-sn-glycerol-3-phosphate acyltransferase (SLC1, YDL052C, P33333); Glycerol-3-phosphate O-acyltransferase 1 (GPT1, YBL011W, P32784); Glycerol-3-phosphate O-acyltransferase 2 (GPT2, YKR067W, P36148); Lysophospholipid acyltransferase (ALE1, YOR175C, Q08548); CDP-diacylglycerol--glycerol-3-phosphate 3-phosphatidyltransferase (PGS1, YCL004W, P25578); Phosphatidate cytidylyltransferase (CDS1, YBR029C, P38221); Cardiolipin synthase (CRD1, YDL142C, Q07560); Lipase 5 (TGL5, YOR081C, Q12043); Lipase 4 (TGL4, YKR089C, P36165); Phosphatidylglycerophosphatase GEP4, mitochondrial (GEP4, YHR100C, P38812); Taz1p (N1NWI7); Cld1p (N1P9W4); Mitochondrial distribution and morphology protein 35 (MDM35, YKL053C-A, O60200); Mitochondrial distribution and morphology protein 10 (MDM10, YAL010C, P18409); Maintenance of mitochondrial morphology protein 1 (MMM1, YLL006W, P41800); Mitochondrial distribution and morphology protein 34 (MDM34, YGL219C, P53083); Phosphatidate cytidylyltransferase, mitochondrial (TAM41, YGR046W, P53230); Protein UPS1, mitochondrial (UPS1, YLR193C, Q05776); Lysophosphatidic acid:oleoyl-CoA acyltransferase 1 (LOA1, YPR139C, Q06508); Mitochondrial distribution and morphology protein 12 (MDM12, YOL009C, Q92328)

Metabolites
Coenzyme A; Glycerol 3-phosphate; Pyrophosphate; LPA(16:0/0:0); Cytidine triphosphate; Palmityl-CoA; Dihydroxyacetone phosphate; Cytidine monophosphate; NADPH; NADP; hexadec-2-enoyl-CoA; palmitoyl-CoA; hydron; water; phosphate; PA(16:0/16:1(9Z)); CL(15:0/15:1(11Z)/18:0/24:0); 1-MLCL(0:0/16:0/16:0/16:0); 2-MLCL(16:0/16:0/16:0/0:0); CDP-DG(15:0/15:1(11Z)); CDP-DG(18:0/24:0); PA(15:0/15:1(11Z)); PGP(15:0/15:1(11Z)); PG(15:0/15:1(11Z)); Glycerone phosphate

Pathway: Cardiolipin Biosynthesis CL(15:0/15:1(11Z)/18:0/24:0) (PW011572)